A KEGG organism pathway
Organism: Roseibium algicola (Prokaryotes > Bacteria > Alphaproteobacteria > Roseibium) (part 1 of 10)
Genes are placed on KEGG's reference pathway by orthology. The organism may not use every step.

[Reaction sequence 1]
1) Acetyl-[acyl-carrier protein] + Malonyl-[acyl-carrier protein] <=> Acetoacetyl-[acp]. Acetyl-[acyl-carrier protein] + Malonyl-[acyl-carrier protein] <=> Acetoacetyl-[acp] + CO2 + Acyl-carrier protein (R04355, EC 2.3.1.179, 2.3.1.41). Catalysed by 3-oxoacyl-[acyl-carrier-protein] synthase I: B0E33_12275; 3-oxoacyl-[acyl-carrier-protein] synthase II: B0E33_00655, B0E33_03680.
2) Acetoacetyl-[acp] <=> (3R)-3-Hydroxybutanoyl-[acyl-carrier protein]. (3R)-3-Hydroxybutanoyl-[acyl-carrier protein] + NADP+ <=> Acetoacetyl-[acp] + NADPH + H+ (R04533, EC 1.1.1.100). Catalysed by 3-oxoacyl-[acyl-carrier protein] reductase: B0E33_00665, fabG (B0E33_02405), B0E33_02770, B0E33_21970, B0E33_30175.
3) (3R)-3-Hydroxybutanoyl-[acyl-carrier protein] <=> But-2-enoyl-[acyl-carrier protein]. (3R)-3-Hydroxybutanoyl-[acyl-carrier protein] <=> But-2-enoyl-[acyl-carrier protein] + H2O (R04428, EC 4.2.1.59). Catalysed by 3-hydroxyacyl-[acyl-carrier protein] dehydratase / trans-2-decenoyl-[acyl-carrier protein] isomerase: B0E33_12270; 3-hydroxyacyl-[acyl-carrier-protein] dehydratase: B0E33_25695.
4) But-2-enoyl-[acyl-carrier protein] <=> Butyryl-[acp]. Butyryl-[acp] + NAD+ <=> But-2-enoyl-[acyl-carrier protein] + NADH + H+ (R04429, EC 1.3.1.9). Catalysed by enoyl-[acyl-carrier protein] reductase I: B0E33_03740, B0E33_05670, B0E33_07285, B0E33_12280. Alternatively: Butyryl-[acp] + NADP+ <=> But-2-enoyl-[acyl-carrier protein] + NADPH + H+ (R04430, EC 1.3.1.10). Catalysed by enoyl-[acyl-carrier protein] reductase I: B0E33_03740, B0E33_05670, B0E33_07285, B0E33_12280.
5) Butyryl-[acp] + Malonyl-[acyl-carrier protein] <=> 3-Oxohexanoyl-[acp]. Butyryl-[acp] + Malonyl-[acyl-carrier protein] <=> 3-Oxohexanoyl-[acp] + CO2 + Acyl-carrier protein (R04952, EC 2.3.1.179, 2.3.1.41). Catalysed by 3-oxoacyl-[acyl-carrier-protein] synthase I: B0E33_12275; 3-oxoacyl-[acyl-carrier-protein] synthase II: B0E33_00655, B0E33_03680.
6) 3-Oxohexanoyl-[acp] <=> (3R)-3-Hydroxyhexanoyl-[acyl-carrier protein]. (3R)-3-Hydroxyhexanoyl-[acyl-carrier protein] + NADP+ <=> 3-Oxohexanoyl-[acp] + NADPH + H+ (R04953, EC 1.1.1.100). Catalysed by 3-oxoacyl-[acyl-carrier protein] reductase: B0E33_00665, fabG, B0E33_02770, B0E33_21970, B0E33_30175.
7) (3R)-3-Hydroxyhexanoyl-[acyl-carrier protein] <=> trans-Hex-2-enoyl-[acp]. (3R)-3-Hydroxyhexanoyl-[acyl-carrier protein] <=> trans-Hex-2-enoyl-[acp] + H2O (R04954, EC 4.2.1.59). Catalysed by 3-hydroxyacyl-[acyl-carrier protein] dehydratase / trans-2-decenoyl-[acyl-carrier protein] isomerase: B0E33_12270; 3-hydroxyacyl-[acyl-carrier-protein] dehydratase: B0E33_25695.
8) trans-Hex-2-enoyl-[acp] <=> Hexanoyl-[acp]. Hexanoyl-[acp] + NAD+ <=> trans-Hex-2-enoyl-[acp] + NADH + H+ (R04955, EC 1.3.1.9). Catalysed by enoyl-[acyl-carrier protein] reductase I: B0E33_03740, B0E33_05670, B0E33_07285, B0E33_12280. Alternatively: Hexanoyl-[acp] + NADP+ <=> trans-Hex-2-enoyl-[acp] + NADPH + H+ (R04956, EC 1.3.1.10). Catalysed by enoyl-[acyl-carrier protein] reductase I: B0E33_03740, B0E33_05670, B0E33_07285, B0E33_12280.
9) Hexanoyl-[acp] + Malonyl-[acyl-carrier protein] <=> 3-Oxooctanoyl-[acp]. Hexanoyl-[acp] + Malonyl-[acyl-carrier protein] <=> 3-Oxooctanoyl-[acp] + CO2 + Acyl-carrier protein (R04957, EC 2.3.1.179, 2.3.1.41). Catalysed by 3-oxoacyl-[acyl-carrier-protein] synthase I: B0E33_12275; 3-oxoacyl-[acyl-carrier-protein] synthase II: B0E33_00655, B0E33_03680.
10) 3-Oxooctanoyl-[acp] <=> (3R)-3-Hydroxyoctanoyl-[acyl-carrier protein]. (3R)-3-Hydroxyoctanoyl-[acyl-carrier protein] + NADP+ <=> 3-Oxooctanoyl-[acp] + NADPH + H+ (R04536, EC 1.1.1.100). Catalysed by 3-oxoacyl-[acyl-carrier protein] reductase: B0E33_00665, fabG, B0E33_02770, B0E33_21970, B0E33_30175.
11) (3R)-3-Hydroxyoctanoyl-[acyl-carrier protein] <=> trans-Oct-2-enoyl-[acp]. (3R)-3-Hydroxyoctanoyl-[acyl-carrier protein] <=> trans-Oct-2-enoyl-[acp] + H2O (R04537, EC 4.2.1.59). Catalysed by 3-hydroxyacyl-[acyl-carrier protein] dehydratase / trans-2-decenoyl-[acyl-carrier protein] isomerase: B0E33_12270; 3-hydroxyacyl-[acyl-carrier-protein] dehydratase: B0E33_25695.
12) trans-Oct-2-enoyl-[acp] <=> Octanoyl-[acp]. Octanoyl-[acp] + NAD+ <=> trans-Oct-2-enoyl-[acp] + NADH + H+ (R04958, EC 1.3.1.9). Catalysed by enoyl-[acyl-carrier protein] reductase I: B0E33_03740, B0E33_05670, B0E33_07285, B0E33_12280. Alternatively: Octanoyl-[acp] + NADP+ <=> trans-Oct-2-enoyl-[acp] + NADPH + H+ (R04959, EC 1.3.1.10). Catalysed by enoyl-[acyl-carrier protein] reductase I: B0E33_03740, B0E33_05670, B0E33_07285, B0E33_12280.
13) Octanoyl-[acp] + Malonyl-[acyl-carrier protein] <=> 3-Oxodecanoyl-[acp]. Octanoyl-[acp] + Malonyl-[acyl-carrier protein] <=> 3-Oxodecanoyl-[acp] + CO2 + Acyl-carrier protein (R04960, EC 2.3.1.179, 2.3.1.41). Catalysed by 3-oxoacyl-[acyl-carrier-protein] synthase I: B0E33_12275; 3-oxoacyl-[acyl-carrier-protein] synthase II: B0E33_00655, B0E33_03680.
14) 3-Oxodecanoyl-[acp] <=> (3R)-3-Hydroxydecanoyl-[acyl-carrier protein]. (3R)-3-Hydroxydecanoyl-[acyl-carrier protein] + NADP+ <=> 3-Oxodecanoyl-[acp] + NADPH (R04534, EC 1.1.1.100). Catalysed by 3-oxoacyl-[acyl-carrier protein] reductase: B0E33_00665, fabG, B0E33_02770, B0E33_21970, B0E33_30175.
15) (3R)-3-Hydroxydecanoyl-[acyl-carrier protein] <=> trans-Dec-2-enoyl-[acp]. (3R)-3-Hydroxydecanoyl-[acyl-carrier protein] <=> trans-Dec-2-enoyl-[acp] + H2O (R04535, EC 4.2.1.59). Catalysed by 3-hydroxyacyl-[acyl-carrier protein] dehydratase / trans-2-decenoyl-[acyl-carrier protein] isomerase: B0E33_12270; 3-hydroxyacyl-[acyl-carrier-protein] dehydratase: B0E33_25695.
16) trans-Dec-2-enoyl-[acp] <=> Decanoyl-[acp]. Decanoyl-[acp] + NAD+ <=> trans-Dec-2-enoyl-[acp] + NADH + H+ (R04961, EC 1.3.1.9). Catalysed by enoyl-[acyl-carrier protein] reductase I: B0E33_03740, B0E33_05670, B0E33_07285, B0E33_12280. Alternatively: Decanoyl-[acp] + NADP+ <=> trans-Dec-2-enoyl-[acp] + NADPH + H+ (R04962, EC 1.3.1.10). Catalysed by enoyl-[acyl-carrier protein] reductase I: B0E33_03740, B0E33_05670, B0E33_07285, B0E33_12280.
17) Decanoyl-[acp] + Malonyl-[acyl-carrier protein] <=> 3-Oxododecanoyl-[acp]. Decanoyl-[acp] + Malonyl-[acyl-carrier protein] <=> 3-Oxododecanoyl-[acp] + CO2 + Acyl-carrier protein (R04963, EC 2.3.1.179, 2.3.1.41). Catalysed by 3-oxoacyl-[acyl-carrier-protein] synthase I: B0E33_12275; 3-oxoacyl-[acyl-carrier-protein] synthase II: B0E33_00655, B0E33_03680.
18) 3-Oxododecanoyl-[acp] <=> (3R)-3-Hydroxydodecanoyl-[acyl-carrier protein]. (3R)-3-Hydroxydodecanoyl-[acyl-carrier protein] + NADP+ <=> 3-Oxododecanoyl-[acp] + NADPH + H+ (R04964, EC 1.1.1.100). Catalysed by 3-oxoacyl-[acyl-carrier protein] reductase: B0E33_00665, fabG, B0E33_02770, B0E33_21970, B0E33_30175.
19) (3R)-3-Hydroxydodecanoyl-[acyl-carrier protein] <=> trans-Dodec-2-enoyl-[acp]. (3R)-3-Hydroxydodecanoyl-[acyl-carrier protein] <=> trans-Dodec-2-enoyl-[acp] + H2O (R04965, EC 4.2.1.59). Catalysed by 3-hydroxyacyl-[acyl-carrier protein] dehydratase / trans-2-decenoyl-[acyl-carrier protein] isomerase: B0E33_12270; 3-hydroxyacyl-[acyl-carrier-protein] dehydratase: B0E33_25695.
20) trans-Dodec-2-enoyl-[acp] <=> Dodecanoyl-[acyl-carrier protein]. Dodecanoyl-[acyl-carrier protein] + NAD+ <=> trans-Dodec-2-enoyl-[acp] + NADH + H+ (R04724, EC 1.3.1.9). Catalysed by enoyl-[acyl-carrier protein] reductase I: B0E33_03740, B0E33_05670, B0E33_07285, B0E33_12280. Alternatively: Dodecanoyl-[acyl-carrier protein] + NADP+ <=> trans-Dodec-2-enoyl-[acp] + NADPH + H+ (R04725, EC 1.3.1.10). Catalysed by enoyl-[acyl-carrier protein] reductase I: B0E33_03740, B0E33_05670, B0E33_07285, B0E33_12280.
21) Dodecanoyl-[acyl-carrier protein] + Malonyl-[acyl-carrier protein] <=> 3-Oxotetradecanoyl-[acp]. Dodecanoyl-[acyl-carrier protein] + Malonyl-[acyl-carrier protein] <=> 3-Oxotetradecanoyl-[acp] + CO2 + Acyl-carrier protein (R04726, EC 2.3.1.179, 2.3.1.41). Catalysed by 3-oxoacyl-[acyl-carrier-protein] synthase I: B0E33_12275; 3-oxoacyl-[acyl-carrier-protein] synthase II: B0E33_00655, B0E33_03680.
22) 3-Oxotetradecanoyl-[acp] <=> (3R)-3-Hydroxytetradecanoyl-[acyl-carrier protein]. (3R)-3-Hydroxytetradecanoyl-[acyl-carrier protein] + NADP+ <=> 3-Oxotetradecanoyl-[acp] + NADPH + H+ (R04566, EC 1.1.1.100). Catalysed by 3-oxoacyl-[acyl-carrier protein] reductase: B0E33_00665, fabG, B0E33_02770, B0E33_21970, B0E33_30175.
23) (3R)-3-Hydroxytetradecanoyl-[acyl-carrier protein] <=> trans-Tetradec-2-enoyl-[acp]. (3R)-3-Hydroxytetradecanoyl-[acyl-carrier protein] <=> trans-Tetradec-2-enoyl-[acp] + H2O (R04568, EC 4.2.1.59). Catalysed by 3-hydroxyacyl-[acyl-carrier protein] dehydratase / trans-2-decenoyl-[acyl-carrier protein] isomerase: B0E33_12270; 3-hydroxyacyl-[acyl-carrier-protein] dehydratase: B0E33_25695.
24) trans-Tetradec-2-enoyl-[acp] <=> Tetradecanoyl-[acp]. Tetradecanoyl-[acp] + NAD+ <=> trans-Tetradec-2-enoyl-[acp] + NADH + H+ (R04966, EC 1.3.1.9). Catalysed by enoyl-[acyl-carrier protein] reductase I: B0E33_03740, B0E33_05670, B0E33_07285, B0E33_12280. Alternatively: Tetradecanoyl-[acp] + NADP+ <=> trans-Tetradec-2-enoyl-[acp] + NADPH + H+ (R04967, EC 1.3.1.10). Catalysed by enoyl-[acyl-carrier protein] reductase I: B0E33_03740, B0E33_05670, B0E33_07285, B0E33_12280.
25) Tetradecanoyl-[acp] + Malonyl-[acyl-carrier protein] <=> 3-Oxohexadecanoyl-[acp]. Tetradecanoyl-[acp] + Malonyl-[acyl-carrier protein] <=> 3-Oxohexadecanoyl-[acp] + CO2 + Acyl-carrier protein (R04968, EC 2.3.1.179, 2.3.1.41). Catalysed by 3-oxoacyl-[acyl-carrier-protein] synthase I: B0E33_12275; 3-oxoacyl-[acyl-carrier-protein] synthase II: B0E33_00655, B0E33_03680.
26) 3-Oxohexadecanoyl-[acp] <=> (3R)-3-Hydroxypalmitoyl-[acyl-carrier protein]. (3R)-3-Hydroxypalmitoyl-[acyl-carrier protein] + NADP+ <=> 3-Oxohexadecanoyl-[acp] + NADPH + H+ (R04543, EC 1.1.1.100). Catalysed by 3-oxoacyl-[acyl-carrier protein] reductase: B0E33_00665, fabG, B0E33_02770, B0E33_21970, B0E33_30175.
27) (3R)-3-Hydroxypalmitoyl-[acyl-carrier protein] <=> trans-Hexadec-2-enoyl-[acp]. (3R)-3-Hydroxypalmitoyl-[acyl-carrier protein] <=> trans-Hexadec-2-enoyl-[acp] + H2O (R04544, EC 4.2.1.59). Catalysed by 3-hydroxyacyl-[acyl-carrier protein] dehydratase / trans-2-decenoyl-[acyl-carrier protein] isomerase: B0E33_12270; 3-hydroxyacyl-[acyl-carrier-protein] dehydratase: B0E33_25695.
28) trans-Hexadec-2-enoyl-[acp] <=> Hexadecanoyl-[acp]. Hexadecanoyl-[acp] + NAD+ <=> trans-Hexadec-2-enoyl-[acp] + NADH + H+ (R04969, EC 1.3.1.9). Catalysed by enoyl-[acyl-carrier protein] reductase I: B0E33_03740, B0E33_05670, B0E33_07285, B0E33_12280. Alternatively: Hexadecanoyl-[acp] + NADP+ <=> trans-Hexadec-2-enoyl-[acp] + NADPH + H+ (R04970, EC 1.3.1.10). Catalysed by enoyl-[acyl-carrier protein] reductase I: B0E33_03740, B0E33_05670, B0E33_07285, B0E33_12280.

[Reaction sequence 2 (genes listed for only part of it)]
1) GTP <=> Formamidopyrimidine nucleoside triphosphate. GTP + H2O <=> Formamidopyrimidine nucleoside triphosphate (R00428, EC 3.5.4.16). Catalysed by GTP cyclohydrolase IA: B0E33_24195.
2) Formamidopyrimidine nucleoside triphosphate <=> 2,5-Diaminopyrimidine nucleoside triphosphate. Formamidopyrimidine nucleoside triphosphate + H2O <=> 2,5-Diaminopyrimidine nucleoside triphosphate + Formate (R05046, EC 3.5.4.16). Catalysed by GTP cyclohydrolase IA: B0E33_24195.
3) 2,5-Diaminopyrimidine nucleoside triphosphate <=> 2,5-Diamino-6-(5'-triphosphoryl-3',4'-trihydroxy-2'-oxopentyl)-amino-4-oxopyrimidine (R05048, EC 3.5.4.16). Catalysed by GTP cyclohydrolase IA: B0E33_24195.
4) 2,5-Diamino-6-(5'-triphosphoryl-3',4'-trihydroxy-2'-oxopentyl)-amino-4-oxopyrimidine <=> 7,8-Dihydroneopterin 3'-triphosphate. 7,8-Dihydroneopterin 3'-triphosphate + H2O <=> 2,5-Diamino-6-(5'-triphosphoryl-3',4'-trihydroxy-2'-oxopentyl)-amino-4-oxopyrimidine (R04639, EC 3.5.4.16). Catalysed by GTP cyclohydrolase IA: B0E33_24195.
5) 7,8-Dihydroneopterin 3'-triphosphate <=> Dihydroneopterin phosphate. Reaction R04638. No gene is listed for this step.
6) Dihydroneopterin phosphate <=> 7,8-Dihydroneopterin. Reaction R04621. No gene is listed for this step.
- Alternative to steps 5-6: 7,8-Dihydroneopterin 3'-triphosphate <=> 7,8-Dihydroneopterin. 7,8-Dihydroneopterin 3'-triphosphate + 3 H2O <=> 7,8-Dihydroneopterin + 3 Orthophosphate (R04620, EC 3.1.3.1). Catalysed by alkaline phosphatase: B0E33_16900; alkaline phosphatase D: B0E33_14140.
7) 7,8-Dihydroneopterin <=> 6-(Hydroxymethyl)-7,8-dihydropterin. 7,8-Dihydroneopterin <=> Glycolaldehyde + 6-(Hydroxymethyl)-7,8-dihydropterin (R03504, EC 4.1.2.25). Catalysed by 7,8-dihydroneopterin aldolase/epimerase/oxygenase: B0E33_15460.
8) 6-(Hydroxymethyl)-7,8-dihydropterin <=> 6-Hydroxymethyl-7,8-dihydropterin diphosphate. ATP + 6-(Hydroxymethyl)-7,8-dihydropterin <=> AMP + 6-Hydroxymethyl-7,8-dihydropterin diphosphate (R03503, EC 2.7.6.3). Catalysed by 2-amino-4-hydroxy-6-hydroxymethyldihydropteridine diphosphokinase: B0E33_14150.
9) From the product of step 7: 6-(Hydroxymethyl)-7,8-dihydropterin <=> Dihydropteroate. 6-(Hydroxymethyl)-7,8-dihydropterin + 4-Aminobenzoate <=> Dihydropteroate + H2O (R03066, EC 2.5.1.15). Catalysed by dihydropteroate synthase: B0E33_14145, B0E33_15465.
10) From the product of step 8: 6-Hydroxymethyl-7,8-dihydropterin diphosphate <=> Dihydropteroate. 6-Hydroxymethyl-7,8-dihydropterin diphosphate + 4-Aminobenzoate <=> Diphosphate + Dihydropteroate (R03067, EC 2.5.1.15). Catalysed by dihydropteroate synthase: B0E33_14145, B0E33_15465.
11) Dihydropteroate <=> Dihydrofolate. ATP + Dihydropteroate + L-Glutamate <=> ADP + Orthophosphate + Dihydrofolate (R02237, EC 6.3.2.12, 6.3.2.17). Catalysed by dihydrofolate synthase / folylpolyglutamate synthase: B0E33_12190.
12) Dihydrofolate <=> Tetrahydrofolate. Tetrahydrofolate + NAD+ <=> Dihydrofolate + NADH + H+ (R00936, EC 1.5.1.3). Catalysed by dihydrofolate reductase: B0E33_21390. Alternatively: Tetrahydrofolate + NADP+ <=> Dihydrofolate + NADPH + H+ (R00939, EC 1.5.1.3). Catalysed by dihydrofolate reductase: B0E33_21390.

[Reaction sequence 3]
1) Acetyl-CoA + Oxaloacetate <=> Citrate. Citrate + CoA <=> Acetyl-CoA + H2O + Oxaloacetate (R00351, EC 2.3.3.1). Catalysed by citrate synthase: B0E33_11725, B0E33_11730, B0E33_25735.
2) Citrate <=> Isocitrate. Citrate <=> cis-Aconitate + H2O (R01325, EC 4.2.1.3). Catalysed by aconitate hydratase: B0E33_13800; aconitate hydratase 2 / 2-methylisocitrate dehydratase: B0E33_13805. Then: Isocitrate <=> cis-Aconitate + H2O (R01900, EC 4.2.1.3). Catalysed by aconitate hydratase: B0E33_13800; aconitate hydratase 2 / 2-methylisocitrate dehydratase: B0E33_13805. Alternatively: Citrate <=> Isocitrate (R01324, EC 4.2.1.3). Catalysed by aconitate hydratase: B0E33_13800; aconitate hydratase 2 / 2-methylisocitrate dehydratase: B0E33_13805.
3) Isocitrate <=> 2-Oxoglutarate. Isocitrate + NADP+ <=> Oxalosuccinate + NADPH + H+ (R01899, EC 1.1.1.42). Catalysed by isocitrate dehydrogenase: B0E33_22795, B0E33_22870. Then: Oxalosuccinate <=> 2-Oxoglutarate + CO2 (R00268, EC 1.1.1.42). Catalysed by isocitrate dehydrogenase: B0E33_22795, B0E33_22870. Alternatively: Isocitrate + NADP+ <=> 2-Oxoglutarate + CO2 + NADPH + H+ (R00267, EC 1.1.1.42). Catalysed by isocitrate dehydrogenase: B0E33_22795, B0E33_22870.
4) 2-Oxoglutarate + Enzyme N6-(lipoyl)lysine => [Dihydrolipoyllysine-residue succinyltransferase] S-succinyldihydrolipoyllysine. 2-Oxoglutarate + Thiamin diphosphate <=> 3-Carboxy-1-hydroxypropyl-ThPP + CO2 (R00621, EC 1.2.4.2). Catalysed by 2-oxoglutarate dehydrogenase E1 component: B0E33_09055. Then: 3-Carboxy-1-hydroxypropyl-ThPP + Enzyme N6-(lipoyl)lysine <=> [Dihydrolipoyllysine-residue succinyltransferase] S-succinyldihydrolipoyllysine + Thiamin diphosphate (R03316, EC 1.2.4.2). Catalysed by 2-oxoglutarate dehydrogenase E1 component: B0E33_09055. Alternatively: 2-Oxoglutarate + Enzyme N6-(lipoyl)lysine <=> [Dihydrolipoyllysine-residue succinyltransferase] S-succinyldihydrolipoyllysine + CO2 (R01700, EC 1.2.4.2). Catalysed by 2-oxoglutarate dehydrogenase E1 component: B0E33_09055.
5) [Dihydrolipoyllysine-residue succinyltransferase] S-succinyldihydrolipoyllysine => Succinyl-CoA + Enzyme N6-(dihydrolipoyl)lysine. Succinyl-CoA + Enzyme N6-(dihydrolipoyl)lysine <=> CoA + [Dihydrolipoyllysine-residue succinyltransferase] S-succinyldihydrolipoyllysine (R02570, EC 2.3.1.61). Catalysed by 2-oxoglutarate dehydrogenase E2 component (dihydrolipoamide succinyltransferase): B0E33_09050.
6) Enzyme N6-(dihydrolipoyl)lysine <=> Enzyme N6-(lipoyl)lysine. Enzyme N6-(dihydrolipoyl)lysine + NAD+ <=> Enzyme N6-(lipoyl)lysine + NADH + H+ (R07618, EC 1.8.1.4). Catalysed by dihydrolipoyl dehydrogenase: B0E33_09030, B0E33_26200.
7) Succinyl-CoA <=> Succinate. ATP + Succinate + CoA <=> ADP + Orthophosphate + Succinyl-CoA (R00405, EC 6.2.1.5). Catalysed by succinyl-CoA synthetase alpha subunit: B0E33_09060; succinyl-CoA synthetase beta subunit: B0E33_09065.
8) Succinate <=> Fumarate. Quinone + Succinate <=> Hydroquinone + Fumarate (R02164, EC 1.3.5.1). Catalysed by succinate dehydrogenase flavoprotein subunit: B0E33_09160; succinate dehydrogenase iron-sulfur subunit: B0E33_09150; succinate dehydrogenase cytochrome b subunit: B0E33_09170; succinate dehydrogenase membrane anchor subunit: B0E33_09165.
9) Fumarate <=> (S)-Malate. (S)-Malate <=> Fumarate + H2O (R01082, EC 4.2.1.2). Catalysed by fumarate hydratase, class I: B0E33_28080; fumarate hydratase, class II: B0E33_25770.
10) (S)-Malate <=> Oxaloacetate. (S)-Malate + NAD+ <=> Oxaloacetate + NADH + H+ (R00342, EC 1.1.1.37). Catalysed by malate dehydrogenase: B0E33_09070.

[Reaction sequence 4]
1) Pyruvate <=> (S)-2-Acetolactate. (S)-2-Acetolactate + CO2 <=> 2 Pyruvate (R00226, EC 2.2.1.6). Catalysed by acetolactate synthase I/II/III large subunit: B0E33_07045, B0E33_07065, B0E33_08320, B0E33_20795, B0E33_21710; acetolactate synthase I/III small subunit: B0E33_21705.
2) (S)-2-Acetolactate <=> 3-Hydroxy-3-methyl-2-oxobutanoic acid (R05071, EC 1.1.1.86). Catalysed by ketol-acid reductoisomerase: B0E33_21530.
3) 3-Hydroxy-3-methyl-2-oxobutanoic acid => (R)-2,3-Dihydroxy-3-methylbutanoate. (R)-2,3-Dihydroxy-3-methylbutanoate + NADP+ <=> 3-Hydroxy-3-methyl-2-oxobutanoic acid + NADPH + H+ (R04440, EC 1.1.1.86). Catalysed by ketol-acid reductoisomerase: B0E33_21530.
- Alternative to steps 2-3: (S)-2-Acetolactate => (R)-2,3-Dihydroxy-3-methylbutanoate. (R)-2,3-Dihydroxy-3-methylbutanoate + NADP+ <=> (S)-2-Acetolactate + NADPH + H+ (R04439, EC 1.1.1.86). Catalysed by ketol-acid reductoisomerase: B0E33_21530.
4) (R)-2,3-Dihydroxy-3-methylbutanoate <=> 3-Methyl-2-oxobutanoic acid. (R)-2,3-Dihydroxy-3-methylbutanoate <=> 3-Methyl-2-oxobutanoic acid + H2O (R04441, EC 4.2.1.9). Catalysed by dihydroxy-acid dehydratase: B0E33_00115.
5) 3-Methyl-2-oxobutanoic acid <=> L-Valine. L-Valine + 2-Oxoglutarate <=> 3-Methyl-2-oxobutanoic acid + L-Glutamate (R01214, EC 2.6.1.42). Catalysed by branched-chain amino acid aminotransferase: B0E33_19535, B0E33_23645.
6) New starting compound: 2-Oxobutanoate <=> (S)-2-Aceto-2-hydroxybutanoate. Pyruvate + 2-Oxobutanoate <=> (S)-2-Aceto-2-hydroxybutanoate + CO2 (R08648, EC 2.2.1.6). Catalysed by acetolactate synthase I/II/III large subunit: B0E33_07045, B0E33_07065, B0E33_08320, B0E33_20795, B0E33_21710; acetolactate synthase I/III small subunit: B0E33_21705.
7) (S)-2-Aceto-2-hydroxybutanoate <=> (R)-3-Hydroxy-3-methyl-2-oxopentanoate (R05069, EC 1.1.1.86). Catalysed by ketol-acid reductoisomerase: B0E33_21530.
8) (R)-3-Hydroxy-3-methyl-2-oxopentanoate => (R)-2,3-Dihydroxy-3-methylpentanoate. (R)-2,3-Dihydroxy-3-methylpentanoate + NADP+ <=> (R)-3-Hydroxy-3-methyl-2-oxopentanoate + NADPH + H+ (R05068, EC 1.1.1.86). Catalysed by ketol-acid reductoisomerase: B0E33_21530.
9) (R)-2,3-Dihydroxy-3-methylpentanoate <=> (S)-3-Methyl-2-oxopentanoic acid. (R)-2,3-Dihydroxy-3-methylpentanoate <=> (S)-3-Methyl-2-oxopentanoic acid + H2O (R05070, EC 4.2.1.9). Catalysed by dihydroxy-acid dehydratase: B0E33_00115.
10) (S)-3-Methyl-2-oxopentanoic acid <=> L-Isoleucine. L-Isoleucine + 2-Oxoglutarate <=> (S)-3-Methyl-2-oxopentanoic acid + L-Glutamate (R02199, EC 2.6.1.42). Catalysed by branched-chain amino acid aminotransferase: B0E33_19535, B0E33_23645.

[Reaction sequence 5]
1) 5-Phospho-alpha-D-ribose 1-diphosphate + L-Glutamine <=> 5-Phosphoribosylamine. 5-Phosphoribosylamine + Diphosphate + L-Glutamate <=> L-Glutamine + 5-Phospho-alpha-D-ribose 1-diphosphate + H2O (R01072, EC 2.4.2.14). Catalysed by amidophosphoribosyltransferase: B0E33_00715.
2) 5-Phosphoribosylamine <=> 5'-Phosphoribosylglycinamide. ATP + 5-Phosphoribosylamine + Glycine <=> ADP + Orthophosphate + 5'-Phosphoribosylglycinamide (R04144, EC 6.3.4.13). Catalysed by phosphoribosylamine---glycine ligase: B0E33_06485.
3) 5'-Phosphoribosylglycinamide <=> 5'-Phosphoribosyl-N-formylglycinamide. 10-Formyltetrahydrofolate + 5'-Phosphoribosylglycinamide <=> Tetrahydrofolate + 5'-Phosphoribosyl-N-formylglycinamide (R04325, EC 2.1.2.2). Catalysed by phosphoribosylglycinamide formyltransferase 1: B0E33_00405.
4) 5'-Phosphoribosyl-N-formylglycinamide <=> 2-(Formamido)-N1-(5'-phosphoribosyl)acetamidine. ATP + 5'-Phosphoribosyl-N-formylglycinamide + L-Glutamine + H2O <=> ADP + Orthophosphate + 2-(Formamido)-N1-(5'-phosphoribosyl)acetamidine + L-Glutamate (R04463, EC 6.3.5.3). Catalysed by phosphoribosylformylglycinamidine synthase subunit PurS: B0E33_23140; phosphoribosylformylglycinamidine synthase subunit PurQ / glutaminase: B0E33_23130; phosphoribosylformylglycinamidine synthase subunit PurL: B0E33_23080.
5) 2-(Formamido)-N1-(5'-phosphoribosyl)acetamidine <=> Aminoimidazole ribotide. ATP + 2-(Formamido)-N1-(5'-phosphoribosyl)acetamidine <=> ADP + Orthophosphate + Aminoimidazole ribotide (R04208, EC 6.3.3.1). Catalysed by phosphoribosylformylglycinamidine cyclo-ligase: B0E33_00400.
6) Aminoimidazole ribotide <=> 5-Carboxyamino-1-(5-phospho-D-ribosyl)imidazole. ATP + Aminoimidazole ribotide + HCO3- <=> ADP + Orthophosphate + 5-Carboxyamino-1-(5-phospho-D-ribosyl)imidazole (R07404, EC 6.3.4.18). Catalysed by 5-(carboxyamino)imidazole ribonucleotide synthase: B0E33_16190.
7) 5-Carboxyamino-1-(5-phospho-D-ribosyl)imidazole <=> 1-(5-Phospho-D-ribosyl)-5-amino-4-imidazolecarboxylate (R07405, EC 5.4.99.18). Catalysed by 5-(carboxyamino)imidazole ribonucleotide mutase: B0E33_16195.
8) 1-(5-Phospho-D-ribosyl)-5-amino-4-imidazolecarboxylate <=> 1-(5'-Phosphoribosyl)-5-amino-4-(N-succinocarboxamide)-imidazole. ATP + 1-(5-Phospho-D-ribosyl)-5-amino-4-imidazolecarboxylate + L-Aspartate <=> ADP + Orthophosphate + 1-(5'-Phosphoribosyl)-5-amino-4-(N-succinocarboxamide)-imidazole (R04591, EC 6.3.2.6). Catalysed by phosphoribosylaminoimidazole-succinocarboxamide synthase: B0E33_23150.
9) 1-(5'-Phosphoribosyl)-5-amino-4-(N-succinocarboxamide)-imidazole <=> 1-(5'-Phosphoribosyl)-5-amino-4-imidazolecarboxamide. 1-(5'-Phosphoribosyl)-5-amino-4-(N-succinocarboxamide)-imidazole <=> Fumarate + 1-(5'-Phosphoribosyl)-5-amino-4-imidazolecarboxamide (R04559, EC 4.3.2.2). Catalysed by adenylosuccinate lyase: B0E33_23190.
10) 1-(5'-Phosphoribosyl)-5-amino-4-imidazolecarboxamide <=> 1-(5'-Phosphoribosyl)-5-formamido-4-imidazolecarboxamide. 10-Formyltetrahydrofolate + 1-(5'-Phosphoribosyl)-5-amino-4-imidazolecarboxamide <=> Tetrahydrofolate + 1-(5'-Phosphoribosyl)-5-formamido-4-imidazolecarboxamide (R04560, EC 2.1.2.3). Catalysed by phosphoribosylaminoimidazolecarboxamide formyltransferase / IMP cyclohydrolase: B0E33_12830.
11) 1-(5'-Phosphoribosyl)-5-formamido-4-imidazolecarboxamide <=> IMP. IMP + H2O <=> 1-(5'-Phosphoribosyl)-5-formamido-4-imidazolecarboxamide (R01127, EC 3.5.4.10). Catalysed by phosphoribosylaminoimidazolecarboxamide formyltransferase / IMP cyclohydrolase: B0E33_12830.

[Reaction sequence 6]
1) 5-Phospho-alpha-D-ribose 1-diphosphate <=> 1-(5-Phospho-D-ribosyl)-ATP. 1-(5-Phospho-D-ribosyl)-ATP + Diphosphate <=> ATP + 5-Phospho-alpha-D-ribose 1-diphosphate (R01071, EC 2.4.2.17). Catalysed by ATP phosphoribosyltransferase: B0E33_06750; ATP phosphoribosyltransferase regulatory subunit: B0E33_06745.
2) 1-(5-Phospho-D-ribosyl)-ATP <=> Phosphoribosyl-AMP. 1-(5-Phospho-D-ribosyl)-ATP + H2O <=> Phosphoribosyl-AMP + Diphosphate (R04035, EC 3.6.1.31). Catalysed by phosphoribosyl-ATP pyrophosphohydrolase: B0E33_12115.
3) Phosphoribosyl-AMP <=> 5-(5-Phospho-D-ribosylaminoformimino)-1-(5-phosphoribosyl)-imidazole-4-carboxamide. Phosphoribosyl-AMP + H2O <=> 5-(5-Phospho-D-ribosylaminoformimino)-1-(5-phosphoribosyl)-imidazole-4-carboxamide (R04037, EC 3.5.4.19). Catalysed by phosphoribosyl-AMP cyclohydrolase: B0E33_24190.
4) 5-(5-Phospho-D-ribosylaminoformimino)-1-(5-phosphoribosyl)-imidazole-4-carboxamide <=> N-(5'-Phospho-D-1'-ribulosylformimino)-5-amino-1-(5''-phospho-D-ribosyl)-4-imidazolecarboxamide (R04640, EC 5.3.1.16). Catalysed by phosphoribosylformimino-5-aminoimidazole carboxamide ribotide isomerase: B0E33_12125.
5) N-(5'-Phospho-D-1'-ribulosylformimino)-5-amino-1-(5''-phospho-D-ribosyl)-4-imidazolecarboxamide <=> D-erythro-1-(Imidazol-4-yl)glycerol 3-phosphate. N-(5'-Phospho-D-1'-ribulosylformimino)-5-amino-1-(5''-phospho-D-ribosyl)-4-imidazolecarboxamide + L-Glutamine <=> D-erythro-1-(Imidazol-4-yl)glycerol 3-phosphate + 1-(5'-Phosphoribosyl)-5-amino-4-imidazolecarboxamide + L-Glutamate (R04558, EC 4.3.2.10). Catalysed by imidazole glycerol-phosphate synthase subunit HisF: B0E33_12120; imidazole glycerol-phosphate synthase subunit HisH: B0E33_12135.
6) D-erythro-1-(Imidazol-4-yl)glycerol 3-phosphate <=> 3-(Imidazol-4-yl)-2-oxopropyl phosphate. D-erythro-1-(Imidazol-4-yl)glycerol 3-phosphate <=> 3-(Imidazol-4-yl)-2-oxopropyl phosphate + H2O (R03457, EC 4.2.1.19). Catalysed by imidazoleglycerol-phosphate dehydratase: B0E33_12145.
7) 3-(Imidazol-4-yl)-2-oxopropyl phosphate <=> L-Histidinol phosphate. L-Histidinol phosphate + 2-Oxoglutarate <=> 3-(Imidazol-4-yl)-2-oxopropyl phosphate + L-Glutamate (R03243, EC 2.6.1.9). Catalysed by histidinol-phosphate aminotransferase: B0E33_11850, B0E33_12965, B0E33_25715.
8) L-Histidinol phosphate <=> L-Histidinol. L-Histidinol phosphate + H2O <=> L-Histidinol + Orthophosphate (R03013, EC 3.1.3.15). Catalysed by histidinol-phosphatase: B0E33_16070, B0E33_19665.
9) L-Histidinol <=> L-Histidinal. L-Histidinol + NAD+ <=> L-Histidinal + NADH + H+ (R03012, EC 1.1.1.23). Catalysed by histidinol dehydrogenase: B0E33_04060.
10) L-Histidinal <=> L-Histidine. L-Histidinal + H2O + NAD+ <=> L-Histidine + NADH + H+ (R01163, EC 1.1.1.23). Catalysed by histidinol dehydrogenase: B0E33_04060.

[Reaction sequence 7]
1) L-Aspartate <=> 4-Phospho-L-aspartate. ATP + L-Aspartate <=> ADP + 4-Phospho-L-aspartate (R00480, EC 2.7.2.4). Catalysed by aspartate kinase: B0E33_14940.
2) 4-Phospho-L-aspartate <=> L-Aspartate 4-semialdehyde. L-Aspartate 4-semialdehyde + Orthophosphate + NADP+ <=> 4-Phospho-L-aspartate + NADPH + H+ (R02291, EC 1.2.1.11). Catalysed by aspartate-semialdehyde dehydrogenase: B0E33_14390.
3) L-Aspartate 4-semialdehyde <=> (2S,4S)-4-Hydroxy-2,3,4,5-tetrahydrodipicolinate. L-Aspartate 4-semialdehyde + Pyruvate <=> (2S,4S)-4-Hydroxy-2,3,4,5-tetrahydrodipicolinate + H2O (R10147, EC 4.3.3.7). Catalysed by 4-hydroxy-tetrahydrodipicolinate synthase: B0E33_01970, B0E33_02140, B0E33_10545, B0E33_18670, B0E33_20680, B0E33_29705.
4) (2S,4S)-4-Hydroxy-2,3,4,5-tetrahydrodipicolinate <=> 2,3,4,5-Tetrahydrodipicolinate. 2,3,4,5-Tetrahydrodipicolinate + NAD+ + H2O <=> (2S,4S)-4-Hydroxy-2,3,4,5-tetrahydrodipicolinate + NADH + H+ (R04198, EC 1.17.1.8). Catalysed by 4-hydroxy-tetrahydrodipicolinate reductase: B0E33_09500. Alternatively: 2,3,4,5-Tetrahydrodipicolinate + NADP+ + H2O <=> (2S,4S)-4-Hydroxy-2,3,4,5-tetrahydrodipicolinate + NADPH + H+ (R04199, EC 1.17.1.8). Catalysed by 4-hydroxy-tetrahydrodipicolinate reductase: B0E33_09500.

The pathway described above: Metabolic pathways - Roseibium algicola
KEGG pathway lagg01100
Class: Pathway map
